One subsystem of 180_genome (pavan-kumar-s/community_modelling), a genome-scale metabolic model of an organism or community that the file does not name: 6 reactions and 1 gene.

reaction | equation | compartment | EC | gene rule | PMID
Dodecanoyl-[acyl-carrier-protein] hydrolase | H2O + Dodecanoyl-ACP → H+ + ACP + ddca | cytosol | 3.1.2.21 | NODE_1_920114_917949 | -
fatty-acyl-ACP hydrolase | H2O + Decanoyl-ACP → H+ + ACP + Decanoate | cytosol | 3.1.2.14 | - | -
fatty-acyl-ACP hydrolase | H2O + Myristoyl-ACP → H+ + ACP + Myristic acid | cytosol | 3.1.2.14 | - | -
fatty-acyl-ACP hydrolase | H2O + Octanoyl-ACP → H+ + ACP + octanoate | cytosol | 3.1.2.14 | - | -
fatty-acyl-ACP hydrolase | H2O + Octadecanoyl-ACP → H+ + ACP + ocdca | cytosol | 3.1.2.14 | - | -
RXN-9548 | H2O + Stearoyl-[acyl-carrier protein] → H+ + ACP + ocdca | cytosol | 3.1.2.14 | - | -

Subsystem: oleate biosynthesis I (plants)